Pathway: Phenazine biosynthesis - Actinoplanes sp. NBRC 14428
KEGG pathway actr00405
Organism: Actinoplanes sp. NBRC 14428 (Prokaryotes > Bacteria > Actinomycetota > Actinoplanes)
Projected from a reference pathway through KEGG orthologs, so not all of it need apply to this organism.
Class: Metabolism > Biosynthesis of other secondary metabolites

## Reactions
Chorismate => 2-Amino-2-deoxyisochorismate. 2-Amino-2-deoxyisochorismate + L-Glutamate <=> Chorismate + L-Glutamine (R08956, EC 2.6.1.86). Catalysed by 2-amino-4-deoxychorismate synthase: phzE1 (Asp14428_22430).
(5S,6S)-6-Amino-5-hydroxycyclohexa-1,3-diene-1-carboxylate <=> (1R,6S)-6-Amino-5-oxocyclohex-2-ene-1-carboxylate (R09707, EC 5.3.3.17). Catalysed by trans-2,3-dihydro-3-hydroxyanthranilate isomerase: Asp14428_53710.
5-Methylphenazine-1-carboxylate => Pyocyanine. 5-Methylphenazine-1-carboxylate + NADH + Oxygen <=> Pyocyanine + NAD+ + CO2 + H2O (R11346, EC 1.14.13.218). Catalysed by 5-methylphenazine-1-carboxylate 1-monooxygenase: Asp14428_17800.
Chorismate => Anthranilate. Chorismate + L-Glutamine <=> Anthranilate + Pyruvate + L-Glutamate (R00986, EC 4.1.3.27). Catalysed by anthranilate synthase component I: Asp14428_24720.
Phenazine-1-carboxylate => 1-Hydroxyphenazine. Phenazine-1-carboxylate + NADH + Oxygen + H+ <=> 1-Hydroxyphenazine + NAD+ + CO2 + H2O (R11578, EC 1.14.13.218). Catalysed by 5-methylphenazine-1-carboxylate 1-monooxygenase: Asp14428_17800.
